# Metabolic pathways - Capsella rubella (pink shepherd's-purse) (part 1 of 14)
KEGG pathway crb01100
Organism: Capsella rubella (pink shepherd's-purse) (Eukaryotes > Plants > Eudicots > Mustard family)
Projected from a reference pathway through KEGG orthologs, so not all of it need apply to this organism.
Class: Pathway map

Fatty acid biosynthesis, elongation (module M00083, complete in this genome)
Step 1: Acetyl-[acyl-carrier protein] + Malonyl-[acyl-carrier protein] <=> Acetoacetyl-[acp]. Acetyl-[acyl-carrier protein] + Malonyl-[acyl-carrier protein] <=> Acetoacetyl-[acp] + CO2 + Acyl-carrier protein (R04355, EC 2.3.1.179). Catalysed by 3-oxoacyl-[acyl-carrier-protein] synthase II: 17875358, 17891931, 17895992, 17899942.
Step 2: Acetoacetyl-[acp] <=> (3R)-3-Hydroxybutanoyl-[acyl-carrier protein]. (3R)-3-Hydroxybutanoyl-[acyl-carrier protein] + NADP+ <=> Acetoacetyl-[acp] + NADPH + H+ (R04533, EC 1.1.1.100). Catalysed by 3-oxoacyl-[acyl-carrier protein] reductase: 17880451, 17882908, 17891796, 17892587, 17899743.
Step 3: (3R)-3-Hydroxybutanoyl-[acyl-carrier protein] <=> But-2-enoyl-[acyl-carrier protein]. (3R)-3-Hydroxybutanoyl-[acyl-carrier protein] <=> But-2-enoyl-[acyl-carrier protein] + H2O (R04428, EC 4.2.1.59). Catalysed by 3-hydroxyacyl-[acyl-carrier-protein] dehydratase: 17881734, 17888598.
Step 4: But-2-enoyl-[acyl-carrier protein] <=> Butyryl-[acp]. Butyryl-[acp] + NAD+ <=> But-2-enoyl-[acyl-carrier protein] + NADH + H+ (R04429, EC 1.3.1.9). Catalysed by enoyl-[acyl-carrier protein] reductase I: 17892079. Alternatively: Butyryl-[acp] + NADP+ <=> But-2-enoyl-[acyl-carrier protein] + NADPH + H+ (R04430, EC 1.3.1.10, 1.3.1.-). Catalysed by enoyl-[acyl-carrier protein] reductase I: 17892079; mitochondrial enoyl-[acyl-carrier protein] reductase / trans-2-enoyl-CoA reductase: 17885292.
Step 5: Butyryl-[acp] + Malonyl-[acyl-carrier protein] <=> 3-Oxohexanoyl-[acp]. Butyryl-[acp] + Malonyl-[acyl-carrier protein] <=> 3-Oxohexanoyl-[acp] + CO2 + Acyl-carrier protein (R04952, EC 2.3.1.179). Catalysed by 3-oxoacyl-[acyl-carrier-protein] synthase II: 17875358, 17891931, 17895992, 17899942.
Step 6: 3-Oxohexanoyl-[acp] <=> (3R)-3-Hydroxyhexanoyl-[acyl-carrier protein]. (3R)-3-Hydroxyhexanoyl-[acyl-carrier protein] + NADP+ <=> 3-Oxohexanoyl-[acp] + NADPH + H+ (R04953, EC 1.1.1.100). Catalysed by 3-oxoacyl-[acyl-carrier protein] reductase: 17880451, 17882908, 17891796, 17892587, 17899743.
Step 7: (3R)-3-Hydroxyhexanoyl-[acyl-carrier protein] <=> trans-Hex-2-enoyl-[acp]. (3R)-3-Hydroxyhexanoyl-[acyl-carrier protein] <=> trans-Hex-2-enoyl-[acp] + H2O (R04954, EC 4.2.1.59). Catalysed by 3-hydroxyacyl-[acyl-carrier-protein] dehydratase: 17881734, 17888598.
Step 8: trans-Hex-2-enoyl-[acp] <=> Hexanoyl-[acp]. Hexanoyl-[acp] + NAD+ <=> trans-Hex-2-enoyl-[acp] + NADH + H+ (R04955, EC 1.3.1.9). Catalysed by enoyl-[acyl-carrier protein] reductase I: 17892079. Alternatively: Hexanoyl-[acp] + NADP+ <=> trans-Hex-2-enoyl-[acp] + NADPH + H+ (R04956, EC 1.3.1.10, 1.3.1.-). Catalysed by enoyl-[acyl-carrier protein] reductase I: 17892079; mitochondrial enoyl-[acyl-carrier protein] reductase / trans-2-enoyl-CoA reductase: 17885292.
Step 9: Hexanoyl-[acp] + Malonyl-[acyl-carrier protein] <=> 3-Oxooctanoyl-[acp]. Hexanoyl-[acp] + Malonyl-[acyl-carrier protein] <=> 3-Oxooctanoyl-[acp] + CO2 + Acyl-carrier protein (R04957, EC 2.3.1.179). Catalysed by 3-oxoacyl-[acyl-carrier-protein] synthase II: 17875358, 17891931, 17895992, 17899942.
Step 10: 3-Oxooctanoyl-[acp] <=> (3R)-3-Hydroxyoctanoyl-[acyl-carrier protein]. (3R)-3-Hydroxyoctanoyl-[acyl-carrier protein] + NADP+ <=> 3-Oxooctanoyl-[acp] + NADPH + H+ (R04536, EC 1.1.1.100). Catalysed by 3-oxoacyl-[acyl-carrier protein] reductase: 17880451, 17882908, 17891796, 17892587, 17899743.
Step 11: (3R)-3-Hydroxyoctanoyl-[acyl-carrier protein] <=> trans-Oct-2-enoyl-[acp]. (3R)-3-Hydroxyoctanoyl-[acyl-carrier protein] <=> trans-Oct-2-enoyl-[acp] + H2O (R04537, EC 4.2.1.59). Catalysed by 3-hydroxyacyl-[acyl-carrier-protein] dehydratase: 17881734, 17888598.
Step 12: trans-Oct-2-enoyl-[acp] <=> Octanoyl-[acp]. Octanoyl-[acp] + NAD+ <=> trans-Oct-2-enoyl-[acp] + NADH + H+ (R04958, EC 1.3.1.9). Catalysed by enoyl-[acyl-carrier protein] reductase I: 17892079. Alternatively: Octanoyl-[acp] + NADP+ <=> trans-Oct-2-enoyl-[acp] + NADPH + H+ (R04959, EC 1.3.1.10, 1.3.1.-). Catalysed by enoyl-[acyl-carrier protein] reductase I: 17892079; mitochondrial enoyl-[acyl-carrier protein] reductase / trans-2-enoyl-CoA reductase: 17885292.
Step 13: Octanoyl-[acp] + Malonyl-[acyl-carrier protein] <=> 3-Oxodecanoyl-[acp]. Octanoyl-[acp] + Malonyl-[acyl-carrier protein] <=> 3-Oxodecanoyl-[acp] + CO2 + Acyl-carrier protein (R04960, EC 2.3.1.179). Catalysed by 3-oxoacyl-[acyl-carrier-protein] synthase II: 17875358, 17891931, 17895992, 17899942.
Step 14: 3-Oxodecanoyl-[acp] <=> (3R)-3-Hydroxydecanoyl-[acyl-carrier protein]. (3R)-3-Hydroxydecanoyl-[acyl-carrier protein] + NADP+ <=> 3-Oxodecanoyl-[acp] + NADPH (R04534, EC 1.1.1.100). Catalysed by 3-oxoacyl-[acyl-carrier protein] reductase: 17880451, 17882908, 17891796, 17892587, 17899743.
Step 15: (3R)-3-Hydroxydecanoyl-[acyl-carrier protein] <=> trans-Dec-2-enoyl-[acp]. (3R)-3-Hydroxydecanoyl-[acyl-carrier protein] <=> trans-Dec-2-enoyl-[acp] + H2O (R04535, EC 4.2.1.59). Catalysed by 3-hydroxyacyl-[acyl-carrier-protein] dehydratase: 17881734, 17888598.
Step 16: trans-Dec-2-enoyl-[acp] <=> Decanoyl-[acp]. Decanoyl-[acp] + NAD+ <=> trans-Dec-2-enoyl-[acp] + NADH + H+ (R04961, EC 1.3.1.9). Catalysed by enoyl-[acyl-carrier protein] reductase I: 17892079. Alternatively: Decanoyl-[acp] + NADP+ <=> trans-Dec-2-enoyl-[acp] + NADPH + H+ (R04962, EC 1.3.1.10, 1.3.1.-). Catalysed by enoyl-[acyl-carrier protein] reductase I: 17892079; mitochondrial enoyl-[acyl-carrier protein] reductase / trans-2-enoyl-CoA reductase: 17885292.
Step 17: Decanoyl-[acp] + Malonyl-[acyl-carrier protein] <=> 3-Oxododecanoyl-[acp]. Decanoyl-[acp] + Malonyl-[acyl-carrier protein] <=> 3-Oxododecanoyl-[acp] + CO2 + Acyl-carrier protein (R04963, EC 2.3.1.179). Catalysed by 3-oxoacyl-[acyl-carrier-protein] synthase II: 17875358, 17891931, 17895992, 17899942.
Step 18: 3-Oxododecanoyl-[acp] <=> (3R)-3-Hydroxydodecanoyl-[acyl-carrier protein]. (3R)-3-Hydroxydodecanoyl-[acyl-carrier protein] + NADP+ <=> 3-Oxododecanoyl-[acp] + NADPH + H+ (R04964, EC 1.1.1.100). Catalysed by 3-oxoacyl-[acyl-carrier protein] reductase: 17880451, 17882908, 17891796, 17892587, 17899743.
Step 19: (3R)-3-Hydroxydodecanoyl-[acyl-carrier protein] <=> trans-Dodec-2-enoyl-[acp]. (3R)-3-Hydroxydodecanoyl-[acyl-carrier protein] <=> trans-Dodec-2-enoyl-[acp] + H2O (R04965, EC 4.2.1.59). Catalysed by 3-hydroxyacyl-[acyl-carrier-protein] dehydratase: 17881734, 17888598.
Step 20: trans-Dodec-2-enoyl-[acp] <=> Dodecanoyl-[acyl-carrier protein]. Dodecanoyl-[acyl-carrier protein] + NAD+ <=> trans-Dodec-2-enoyl-[acp] + NADH + H+ (R04724, EC 1.3.1.9). Catalysed by enoyl-[acyl-carrier protein] reductase I: 17892079. Alternatively: Dodecanoyl-[acyl-carrier protein] + NADP+ <=> trans-Dodec-2-enoyl-[acp] + NADPH + H+ (R04725, EC 1.3.1.10, 1.3.1.-). Catalysed by enoyl-[acyl-carrier protein] reductase I: 17892079; mitochondrial enoyl-[acyl-carrier protein] reductase / trans-2-enoyl-CoA reductase: 17885292.
Step 21: Dodecanoyl-[acyl-carrier protein] + Malonyl-[acyl-carrier protein] <=> 3-Oxotetradecanoyl-[acp]. Dodecanoyl-[acyl-carrier protein] + Malonyl-[acyl-carrier protein] <=> 3-Oxotetradecanoyl-[acp] + CO2 + Acyl-carrier protein (R04726, EC 2.3.1.179). Catalysed by 3-oxoacyl-[acyl-carrier-protein] synthase II: 17875358, 17891931, 17895992, 17899942.
Step 22: 3-Oxotetradecanoyl-[acp] <=> (3R)-3-Hydroxytetradecanoyl-[acyl-carrier protein]. (3R)-3-Hydroxytetradecanoyl-[acyl-carrier protein] + NADP+ <=> 3-Oxotetradecanoyl-[acp] + NADPH + H+ (R04566, EC 1.1.1.100). Catalysed by 3-oxoacyl-[acyl-carrier protein] reductase: 17880451, 17882908, 17891796, 17892587, 17899743.
Step 23: (3R)-3-Hydroxytetradecanoyl-[acyl-carrier protein] <=> trans-Tetradec-2-enoyl-[acp]. (3R)-3-Hydroxytetradecanoyl-[acyl-carrier protein] <=> trans-Tetradec-2-enoyl-[acp] + H2O (R04568, EC 4.2.1.59). Catalysed by 3-hydroxyacyl-[acyl-carrier-protein] dehydratase: 17881734, 17888598.
Step 24: trans-Tetradec-2-enoyl-[acp] <=> Tetradecanoyl-[acp]. Tetradecanoyl-[acp] + NAD+ <=> trans-Tetradec-2-enoyl-[acp] + NADH + H+ (R04966, EC 1.3.1.9). Catalysed by enoyl-[acyl-carrier protein] reductase I: 17892079. Alternatively: Tetradecanoyl-[acp] + NADP+ <=> trans-Tetradec-2-enoyl-[acp] + NADPH + H+ (R04967, EC 1.3.1.10, 1.3.1.-). Catalysed by enoyl-[acyl-carrier protein] reductase I: 17892079; mitochondrial enoyl-[acyl-carrier protein] reductase / trans-2-enoyl-CoA reductase: 17885292.
Step 25: Tetradecanoyl-[acp] + Malonyl-[acyl-carrier protein] <=> 3-Oxohexadecanoyl-[acp]. Tetradecanoyl-[acp] + Malonyl-[acyl-carrier protein] <=> 3-Oxohexadecanoyl-[acp] + CO2 + Acyl-carrier protein (R04968, EC 2.3.1.179). Catalysed by 3-oxoacyl-[acyl-carrier-protein] synthase II: 17875358, 17891931, 17895992, 17899942.
Step 26: 3-Oxohexadecanoyl-[acp] <=> (3R)-3-Hydroxypalmitoyl-[acyl-carrier protein]. (3R)-3-Hydroxypalmitoyl-[acyl-carrier protein] + NADP+ <=> 3-Oxohexadecanoyl-[acp] + NADPH + H+ (R04543, EC 1.1.1.100). Catalysed by 3-oxoacyl-[acyl-carrier protein] reductase: 17880451, 17882908, 17891796, 17892587, 17899743.
Step 27: (3R)-3-Hydroxypalmitoyl-[acyl-carrier protein] <=> trans-Hexadec-2-enoyl-[acp]. (3R)-3-Hydroxypalmitoyl-[acyl-carrier protein] <=> trans-Hexadec-2-enoyl-[acp] + H2O (R04544, EC 4.2.1.59). Catalysed by 3-hydroxyacyl-[acyl-carrier-protein] dehydratase: 17881734, 17888598.
Step 28: trans-Hexadec-2-enoyl-[acp] <=> Hexadecanoyl-[acp]. Hexadecanoyl-[acp] + NAD+ <=> trans-Hexadec-2-enoyl-[acp] + NADH + H+ (R04969, EC 1.3.1.9). Catalysed by enoyl-[acyl-carrier protein] reductase I: 17892079. Alternatively: Hexadecanoyl-[acp] + NADP+ <=> trans-Hexadec-2-enoyl-[acp] + NADPH + H+ (R04970, EC 1.3.1.10, 1.3.1.-). Catalysed by enoyl-[acyl-carrier protein] reductase I: 17892079; mitochondrial enoyl-[acyl-carrier protein] reductase / trans-2-enoyl-CoA reductase: 17885292.

beta-Oxidation (module M00087, complete in this genome)
Step 1: Palmitoyl-CoA <=> trans-Hexadec-2-enoyl-CoA. Palmitoyl-CoA + FAD <=> trans-Hexadec-2-enoyl-CoA + FADH2 (R01279, EC 1.3.3.6, 1.3.8.7). Catalysed by acyl-CoA oxidase: 17874753, 17879199, 17884842, 17887793, 17899437; acyl-CoA dehydrogenase: 17890642.
Step 2: trans-Hexadec-2-enoyl-CoA <=> (S)-3-Hydroxyhexadecanoyl-CoA. (S)-3-Hydroxyhexadecanoyl-CoA <=> trans-Hexadec-2-enoyl-CoA + H2O (R04738, EC 4.2.1.17). Catalysed by enoyl-CoA hydratase: 17877578; enoyl-CoA hydratase/3-hydroxyacyl-CoA dehydrogenase: 17878655, 17890904.
Step 3: (S)-3-Hydroxyhexadecanoyl-CoA <=> 3-Oxopalmitoyl-CoA. (S)-3-Hydroxyhexadecanoyl-CoA + NAD+ <=> 3-Oxopalmitoyl-CoA + NADH + H+ (R04737, EC 1.1.1.211, 1.1.1.35). Catalysed by enoyl-CoA hydratase/3-hydroxyacyl-CoA dehydrogenase: 17878655, 17890904.
Step 4: 3-Oxopalmitoyl-CoA <=> Tetradecanoyl-CoA + Acetyl-CoA. Tetradecanoyl-CoA + Acetyl-CoA <=> CoA + 3-Oxopalmitoyl-CoA (R03991, EC 2.3.1.16). Catalysed by acetyl-CoA acyltransferase 1: 17876966, 17888331, 17900710.
Step 5: Tetradecanoyl-CoA <=> trans-Tetradec-2-enoyl-CoA. Tetradecanoyl-CoA + FAD <=> trans-Tetradec-2-enoyl-CoA + FADH2 (R03990, EC 1.3.3.6, 1.3.8.7). Catalysed by acyl-CoA oxidase: 17874753, 17879199, 17884842, 17887793, 17899437; acyl-CoA dehydrogenase: 17890642.
Step 6: trans-Tetradec-2-enoyl-CoA <=> (S)-3-Hydroxytetradecanoyl-CoA. (S)-3-Hydroxytetradecanoyl-CoA <=> trans-Tetradec-2-enoyl-CoA + H2O (R04740, EC 4.2.1.17). Catalysed by enoyl-CoA hydratase: 17877578; enoyl-CoA hydratase/3-hydroxyacyl-CoA dehydrogenase: 17878655, 17890904.
Step 7: (S)-3-Hydroxytetradecanoyl-CoA <=> 3-Oxotetradecanoyl-CoA. (S)-3-Hydroxytetradecanoyl-CoA + NAD+ <=> 3-Oxotetradecanoyl-CoA + NADH (R04739, EC 1.1.1.211, 1.1.1.35). Catalysed by enoyl-CoA hydratase/3-hydroxyacyl-CoA dehydrogenase: 17878655, 17890904.
Step 8: 3-Oxotetradecanoyl-CoA <=> Lauroyl-CoA + Acetyl-CoA. Lauroyl-CoA + Acetyl-CoA <=> CoA + 3-Oxotetradecanoyl-CoA (R03858, EC 2.3.1.16). Catalysed by acetyl-CoA acyltransferase 1: 17876966, 17888331, 17900710.
Step 9: Lauroyl-CoA <=> 2-trans-Dodecenoyl-CoA. Lauroyl-CoA + FAD <=> 2-trans-Dodecenoyl-CoA + FADH2 (R03857, EC 1.3.3.6, 1.3.8.7). Catalysed by acyl-CoA oxidase: 17874753, 17879199, 17884842, 17887793, 17899437; acyl-CoA dehydrogenase: 17890642.
Step 10: 2-trans-Dodecenoyl-CoA <=> (S)-3-Hydroxydodecanoyl-CoA. (S)-3-Hydroxydodecanoyl-CoA <=> 2-trans-Dodecenoyl-CoA + H2O (R04170, EC 4.2.1.17). Catalysed by enoyl-CoA hydratase: 17877578; enoyl-CoA hydratase/3-hydroxyacyl-CoA dehydrogenase: 17878655, 17890904.
Step 11: (S)-3-Hydroxydodecanoyl-CoA <=> 3-Oxododecanoyl-CoA. (S)-3-Hydroxydodecanoyl-CoA + NAD+ <=> 3-Oxododecanoyl-CoA + NADH + H+ (R04741, EC 1.1.1.211, 1.1.1.35). Catalysed by enoyl-CoA hydratase/3-hydroxyacyl-CoA dehydrogenase: 17878655, 17890904.
Step 12: 3-Oxododecanoyl-CoA <=> Decanoyl-CoA + Acetyl-CoA. Decanoyl-CoA + Acetyl-CoA <=> CoA + 3-Oxododecanoyl-CoA (R04742, EC 2.3.1.16). Catalysed by acetyl-CoA acyltransferase 1: 17876966, 17888331, 17900710.
Step 13: Decanoyl-CoA <=> trans-Dec-2-enoyl-CoA. Decanoyl-CoA + FAD <=> trans-Dec-2-enoyl-CoA + FADH2 (R04754, EC 1.3.3.6, 1.3.8.7). Catalysed by acyl-CoA oxidase: 17874753, 17879199, 17884842, 17887793, 17899437; acyl-CoA dehydrogenase: 17890642.
Step 14: trans-Dec-2-enoyl-CoA <=> (S)-Hydroxydecanoyl-CoA. (S)-Hydroxydecanoyl-CoA <=> trans-Dec-2-enoyl-CoA + H2O (R04744, EC 4.2.1.17). Catalysed by enoyl-CoA hydratase: 17877578; enoyl-CoA hydratase/3-hydroxyacyl-CoA dehydrogenase: 17878655, 17890904.
Step 15: (S)-Hydroxydecanoyl-CoA <=> 3-Oxodecanoyl-CoA. (S)-Hydroxydecanoyl-CoA + NAD+ <=> 3-Oxodecanoyl-CoA + NADH + H+ (R04743, EC 1.1.1.211, 1.1.1.35). Catalysed by enoyl-CoA hydratase/3-hydroxyacyl-CoA dehydrogenase: 17878655, 17890904.
Step 16: 3-Oxodecanoyl-CoA <=> Octanoyl-CoA + Acetyl-CoA. Octanoyl-CoA + Acetyl-CoA <=> CoA + 3-Oxodecanoyl-CoA (R03778, EC 2.3.1.16). Catalysed by acetyl-CoA acyltransferase 1: 17876966, 17888331, 17900710.
Step 17: Octanoyl-CoA <=> trans-Oct-2-enoyl-CoA. Octanoyl-CoA + FAD <=> trans-Oct-2-enoyl-CoA + FADH2 (R03777, EC 1.3.3.6, 1.3.8.7). Catalysed by acyl-CoA oxidase: 17874753, 17879199, 17884842, 17887793, 17899437; acyl-CoA dehydrogenase: 17890642.
Step 18: trans-Oct-2-enoyl-CoA <=> (S)-3-Hydroxyoctanoyl-CoA. (S)-3-Hydroxyoctanoyl-CoA <=> trans-Oct-2-enoyl-CoA + H2O (R04746, EC 4.2.1.17). Catalysed by enoyl-CoA hydratase: 17877578; enoyl-CoA hydratase/3-hydroxyacyl-CoA dehydrogenase: 17878655, 17890904.
Step 19: (S)-3-Hydroxyoctanoyl-CoA <=> 3-Oxooctanoyl-CoA. (S)-3-Hydroxyoctanoyl-CoA + NAD+ <=> 3-Oxooctanoyl-CoA + NADH + H+ (R04745, EC 1.1.1.211, 1.1.1.35). Catalysed by enoyl-CoA hydratase/3-hydroxyacyl-CoA dehydrogenase: 17878655, 17890904.
Step 20: 3-Oxooctanoyl-CoA <=> Hexanoyl-CoA + Acetyl-CoA. Hexanoyl-CoA + Acetyl-CoA <=> CoA + 3-Oxooctanoyl-CoA (R04747, EC 2.3.1.16). Catalysed by acetyl-CoA acyltransferase 1: 17876966, 17888331, 17900710.
Step 21: Hexanoyl-CoA <=> trans-Hex-2-enoyl-CoA. Hexanoyl-CoA + FAD <=> trans-Hex-2-enoyl-CoA + FADH2 (R04751, EC 1.3.3.6, 1.3.8.7). Catalysed by acyl-CoA oxidase: 17874753, 17879199, 17884842, 17887793, 17899437; acyl-CoA dehydrogenase: 17890642.
Step 22: trans-Hex-2-enoyl-CoA <=> (S)-Hydroxyhexanoyl-CoA. (S)-Hydroxyhexanoyl-CoA <=> trans-Hex-2-enoyl-CoA + H2O (R04749, EC 4.2.1.17). Catalysed by enoyl-CoA hydratase: 17877578; enoyl-CoA hydratase/3-hydroxyacyl-CoA dehydrogenase: 17878655, 17890904.
Step 23: (S)-Hydroxyhexanoyl-CoA <=> 3-Oxohexanoyl-CoA. (S)-Hydroxyhexanoyl-CoA + NAD+ <=> 3-Oxohexanoyl-CoA + NADH + H+ (R04748, EC 1.1.1.211, 1.1.1.35). Catalysed by enoyl-CoA hydratase/3-hydroxyacyl-CoA dehydrogenase: 17878655, 17890904.
Step 24: 3-Oxohexanoyl-CoA <=> Butanoyl-CoA + Acetyl-CoA. Acetyl-CoA + Butanoyl-CoA <=> CoA + 3-Oxohexanoyl-CoA (R01177, EC 2.3.1.16, 2.3.1.9). Catalysed by acetyl-CoA C-acetyltransferase: 17874773, 17875265; acetyl-CoA acyltransferase 1: 17876966, 17888331, 17900710.
Step 25: Butanoyl-CoA <=> Crotonoyl-CoA. Butanoyl-CoA + FAD <=> FADH2 + Crotonoyl-CoA (R01175, EC 1.3.3.6, 1.3.8.7). Catalysed by acyl-CoA oxidase: 17874753, 17879199, 17884842, 17887793, 17899437; acyl-CoA dehydrogenase: 17890642.
Step 26: Crotonoyl-CoA <=> (S)-3-Hydroxybutanoyl-CoA. (S)-3-Hydroxybutanoyl-CoA <=> Crotonoyl-CoA + H2O (R03026, EC 4.2.1.17). Catalysed by enoyl-CoA hydratase: 17877578; enoyl-CoA hydratase/3-hydroxyacyl-CoA dehydrogenase: 17878655, 17890904.
Step 27: (S)-3-Hydroxybutanoyl-CoA <=> Acetoacetyl-CoA. (S)-3-Hydroxybutanoyl-CoA + NAD+ <=> Acetoacetyl-CoA + NADH + H+ (R01975, EC 1.1.1.35). Catalysed by enoyl-CoA hydratase/3-hydroxyacyl-CoA dehydrogenase: 17878655, 17890904.
Step 28: Acetoacetyl-CoA <=> Acetyl-CoA. 2 Acetyl-CoA <=> CoA + Acetoacetyl-CoA (R00238, EC 2.3.1.16, 2.3.1.9). Catalysed by acetyl-CoA C-acetyltransferase: 17874773, 17875265; acetyl-CoA acyltransferase 1: 17876966, 17888331, 17900710.

Phytosterol biosynthesis, squalene 2,3-epoxide => campesterol/sitosterol (module M00917, complete in this genome)
Step 1: (S)-2,3-Epoxysqualene <=> Cycloartenol (R03200, EC 5.4.99.8). Catalysed by cycloartenol synthase: 17892775.
Step 2: Cycloartenol <=> 24-Methylidenecycloartanol. Cycloartenol + S-Adenosyl-L-methionine <=> 24-Methylidenecycloartanol + S-Adenosyl-L-homocysteine (R07481, EC 2.1.1.41). Catalysed by sterol 24-C-methyltransferase: 17882375.
Step 3: 24-Methylidenecycloartanol <=> 3beta-Hydroxy-4beta,14alpha-dimethyl-9beta,19-cyclo-5alpha-ergost-24(24(1))-en-4alpha-carboxylate. 24-Methylidenecycloartanol + 6 Ferrocytochrome b5 + 3 Oxygen + 6 H+ <=> 3beta-Hydroxy-4beta,14alpha-dimethyl-9beta,19-cyclo-5alpha-ergost-24(24(1))-en-4alpha-carboxylate + 6 Ferricytochrome b5 + 4 H2O (R12377, EC 1.14.18.10). Catalysed by plant 4,4-dimethylsterol C-4alpha-methyl-monooxygenase: 111829641, 111829642, 17878277, 17884650.
Step 4: 3beta-Hydroxy-4beta,14alpha-dimethyl-9beta,19-cyclo-5alpha-ergost-24(24(1))-en-4alpha-carboxylate <=> Cycloeucalenone. 3beta-Hydroxy-4beta,14alpha-dimethyl-9beta,19-cyclo-5alpha-ergost-24(24(1))-en-4alpha-carboxylate + NAD+ <=> Cycloeucalenone + NADH + CO2 + H+ (R12371, EC 1.1.1.418). Catalysed by plant 3beta-hydroxysteroid-4alpha-carboxylate 3-dehydrogenase: 17888910, 17889700, 17898596.
Step 5: Cycloeucalenone <=> Cycloeucalenol. Reaction R12399. No gene is listed for this step.
Step 6: Cycloeucalenol <=> Obtusifoliol (R03775, EC 5.5.1.9). Catalysed by cycloeucalenol cycloisomerase: 17875827.
Step 7: Obtusifoliol <=> 4alpha-Methyl-5alpha-ergosta-8,14,24(28)-trien-3beta-ol. Obtusifoliol + 3 [Reduced NADPH---hemoprotein reductase] + 3 Oxygen <=> 4alpha-Methyl-5alpha-ergosta-8,14,24(28)-trien-3beta-ol + Formate + 3 [Oxidized NADPH---hemoprotein reductase] + 4 H2O (R05731, EC 1.14.14.154). Catalysed by sterol 14alpha-demethylase: 111830156, 17896812.
Step 8: 4alpha-Methyl-5alpha-ergosta-8,14,24(28)-trien-3beta-ol <=> 4alpha-Methylfecosterol. 4alpha-Methyl-5alpha-ergosta-8,14,24(28)-trien-3beta-ol + NADPH + H+ <=> 4alpha-Methylfecosterol + NADP+ (R07483, EC 1.3.1.70). Catalysed by Delta14-sterol reductase: 17886814.
Step 9: 4alpha-Methylfecosterol <=> 24-Methylenelophenol (R07484, EC 5.3.3.5). Catalysed by cholestenol Delta-isomerase: 17900773.
Step 10: 24-Methylenelophenol <=> 24-Ethylidenelophenol. S-Adenosyl-L-methionine + 24-Methylenelophenol <=> S-Adenosyl-L-homocysteine + 24-Ethylidenelophenol (R05776, EC 2.1.1.143). Catalysed by 24-methylenesterol C-methyltransferase: 17894477, 17897656.
Step 11: 24-Ethylidenelophenol <=> 4alpha-Carboxy-stigmasta-7,24(24(1))-dien-3beta-ol. 24-Ethylidenelophenol + 6 Ferrocytochrome b5 + 3 Oxygen + 6 H+ <=> 4alpha-Carboxy-stigmasta-7,24(24(1))-dien-3beta-ol + 6 Ferricytochrome b5 + 4 H2O (R12379, EC 1.14.18.11). Catalysed by plant 4alpha-monomethylsterol monooxygenase: 17887780, 17900058.
Step 12: 4alpha-Carboxy-stigmasta-7,24(24(1))-dien-3beta-ol <=> Avenastenone. 4alpha-Carboxy-stigmasta-7,24(24(1))-dien-3beta-ol + NAD+ <=> Avenastenone + NADH + CO2 + H+ (R12376, EC 1.1.1.418). Catalysed by plant 3beta-hydroxysteroid-4alpha-carboxylate 3-dehydrogenase: 17888910, 17889700, 17898596.
Step 13: Avenastenone <=> Delta7-Avenasterol. Reaction R12401. No gene is listed for this step.
Step 14: Delta7-Avenasterol <=> 5-Dehydroavenasterol. Delta7-Avenasterol + 2 Ferrocytochrome b5 + Oxygen + 2 H+ <=> 5-Dehydroavenasterol + 2 Ferricytochrome b5 + 2 H2O (R07486, EC 1.14.19.20). Catalysed by Delta7-sterol 5-desaturase: 111831373, 17892493.
Step 15: 5-Dehydroavenasterol <=> Isofucosterol (R07487, EC 1.3.1.21). Catalysed by 7-dehydrocholesterol reductase: 17900471.
Step 16: Isofucosterol <=> beta-Sitosterol. Isofucosterol + NADPH + H+ <=> beta-Sitosterol + NADP+ (R07488, EC 1.3.1.-). Catalysed by Delta24-sterol reductase: 17891784.
Step 17: From the product of step 9: 24-Methylenelophenol <=> 3beta-Hydroxyergosta-7,24(24(1))-dien-4alpha-carboxylate. 24-Methylenelophenol + 6 Ferrocytochrome b5 + 3 Oxygen + 6 H+ <=> 3beta-Hydroxyergosta-7,24(24(1))-dien-4alpha-carboxylate + 6 Ferricytochrome b5 + 4 H2O (R12378, EC 1.14.18.11). Catalysed by plant 4alpha-monomethylsterol monooxygenase: 17887780, 17900058.
Step 18: 3beta-Hydroxyergosta-7,24(24(1))-dien-4alpha-carboxylate <=> Episterone. 3beta-Hydroxyergosta-7,24(24(1))-dien-4alpha-carboxylate + NAD+ <=> Episterone + NADH + CO2 + H+ (R12375, EC 1.1.1.418). Catalysed by plant 3beta-hydroxysteroid-4alpha-carboxylate 3-dehydrogenase: 17888910, 17889700, 17898596.
Step 19: Episterone <=> Episterol. Reaction R12400. No gene is listed for this step.
Step 20: Episterol <=> 5-Dehydroepisterol. Episterol + 2 Ferrocytochrome b5 + Oxygen + 2 H+ <=> 5-Dehydroepisterol + 2 Ferricytochrome b5 + 2 H2O (R07491, EC 1.14.19.20). Catalysed by Delta7-sterol 5-desaturase: 111831373, 17892493.
Step 21: 5-Dehydroepisterol <=> 24-Methylenecholesterol (R07492, EC 1.3.1.21). Catalysed by 7-dehydrocholesterol reductase: 17900471.
Step 22: 24-Methylenecholesterol <=> Campesterol. 24-Methylenecholesterol + NADPH + H+ <=> Campesterol + NADP+ (R07493, EC 1.3.1.-). Catalysed by Delta24-sterol reductase: 17891784.

Jasmonic acid biosynthesis (module M00113, complete in this genome)
Step 1: (9Z,12Z,15Z)-Octadecatrienoic acid <=> 13(S)-HPOT. (9Z,12Z,15Z)-Octadecatrienoic acid + Oxygen <=> 13(S)-HPOT (R07869, EC 1.13.11.12). Catalysed by lipoxygenase: 17885306, 17886469, 17895615, 17896557, 17898539.
Step 2: 13(S)-HPOT <=> (9Z,15Z)-(13S)-12,13-Epoxyoctadeca-9,11,15-trienoic acid. 13(S)-HPOT <=> (9Z,15Z)-(13S)-12,13-Epoxyoctadeca-9,11,15-trienoic acid + H2O (R07863, EC 4.2.1.92). Catalysed by hydroperoxide dehydratase: 17875394.
Step 3: (9Z,15Z)-(13S)-12,13-Epoxyoctadeca-9,11,15-trienoic acid <=> (9S,13S,15Z)-12-Oxophyto-10,15-dienoate (R03402, EC 5.3.99.6). Catalysed by allene oxide cyclase: 17885022, 17885176, 17885278, 17897897.
Step 4: (9S,13S,15Z)-12-Oxophyto-10,15-dienoate <=> (9S,13S,15Z)-12-Oxo-10,11-dihydrophyto-15-enoate. (9S,13S,15Z)-12-Oxo-10,11-dihydrophyto-15-enoate + NADP+ <=> (9S,13S,15Z)-12-Oxophyto-10,15-dienoate + NADPH + H+ (R03401, EC 1.3.1.42). Catalysed by 12-oxophytodienoic acid reductase: 17893265, 17894296, 17899168, 17900316.
Step 5: (9S,13S,15Z)-12-Oxo-10,11-dihydrophyto-15-enoate <=> OPC8-CoA. ATP + (9S,13S,15Z)-12-Oxo-10,11-dihydrophyto-15-enoate + CoA <=> AMP + Diphosphate + OPC8-CoA (R07887, EC 6.2.1.-). Catalysed by OPC-8:0 CoA ligase 1: 17886612, 17896780, 17899265, 17899353, 17899637.
Step 6: OPC8-CoA <=> trans-2-Enoyl-OPC8-CoA. OPC8-CoA + FAD <=> trans-2-Enoyl-OPC8-CoA + FADH2 (R07888, EC 1.3.3.6). Catalysed by acyl-CoA oxidase: 17874753, 17879199, 17884842, 17887793, 17899437.
Step 7: trans-2-Enoyl-OPC8-CoA => 3-Oxo-OPC8-CoA. 3-Hydroxy-OPC8-CoA <=> trans-2-Enoyl-OPC8-CoA + H2O (R07889, EC 4.2.1.17). Catalysed by enoyl-CoA hydratase/3-hydroxyacyl-CoA dehydrogenase: 17878655, 17890904. Alternatively: 3-Hydroxy-OPC8-CoA + NAD+ <=> 3-Oxo-OPC8-CoA + NADH + H+ (R07890, EC 1.1.1.211, 1.1.1.35). Catalysed by enoyl-CoA hydratase/3-hydroxyacyl-CoA dehydrogenase: 17878655, 17890904.
Step 8: 3-Oxo-OPC8-CoA <=> OPC6-CoA. OPC6-CoA + Acetyl-CoA <=> CoA + 3-Oxo-OPC8-CoA (R07891, EC 2.3.1.16). Catalysed by acetyl-CoA acyltransferase 1: 17876966, 17888331, 17900710.
Step 9: OPC6-CoA <=> trans-2-Enoyl-OPC6-CoA. OPC6-CoA + FAD <=> trans-2-Enoyl-OPC6-CoA + FADH2 (R07892, EC 1.3.3.6). Catalysed by acyl-CoA oxidase: 17874753, 17879199, 17884842, 17887793, 17899437.
Step 10: trans-2-Enoyl-OPC6-CoA => 3-Oxo-OPC6-CoA. 3-Hydroxy-OPC6-CoA <=> trans-2-Enoyl-OPC6-CoA + H2O (R07893, EC 4.2.1.17). Catalysed by enoyl-CoA hydratase/3-hydroxyacyl-CoA dehydrogenase: 17878655, 17890904. Alternatively: 3-Hydroxy-OPC6-CoA + NAD+ <=> 3-Oxo-OPC6-CoA + NADH + H+ (R07894, EC 1.1.1.211, 1.1.1.35). Catalysed by enoyl-CoA hydratase/3-hydroxyacyl-CoA dehydrogenase: 17878655, 17890904.
Step 11: 3-Oxo-OPC6-CoA <=> OPC4-CoA. OPC4-CoA + Acetyl-CoA <=> CoA + 3-Oxo-OPC6-CoA (R07895, EC 2.3.1.16). Catalysed by acetyl-CoA acyltransferase 1: 17876966, 17888331, 17900710.
Step 12: OPC4-CoA <=> trans-2-Enoyl-OPC4-CoA. OPC4-CoA + FAD <=> trans-2-Enoyl-OPC4-CoA + FADH2 (R07896, EC 1.3.3.6). Catalysed by acyl-CoA oxidase: 17874753, 17879199, 17884842, 17887793, 17899437.
Step 13: trans-2-Enoyl-OPC4-CoA => 3-Oxo-OPC4-CoA. 3-Hydroxy-OPC4-CoA <=> trans-2-Enoyl-OPC4-CoA + H2O (R07897, EC 4.2.1.17). Catalysed by enoyl-CoA hydratase/3-hydroxyacyl-CoA dehydrogenase: 17878655, 17890904. Alternatively: 3-Hydroxy-OPC4-CoA + NAD+ <=> 3-Oxo-OPC4-CoA + NADH + H+ (R07898, EC 1.1.1.211, 1.1.1.35). Catalysed by enoyl-CoA hydratase/3-hydroxyacyl-CoA dehydrogenase: 17878655, 17890904.
Step 14: 3-Oxo-OPC4-CoA <=> (+)-7-Isojasmonic acid CoA. (+)-7-Isojasmonic acid CoA + Acetyl-CoA <=> CoA + 3-Oxo-OPC4-CoA (R07899, EC 2.3.1.16). Catalysed by acetyl-CoA acyltransferase 1: 17876966, 17888331, 17900710.
Step 15: (+)-7-Isojasmonic acid CoA <=> (+)-7-Isojasmonic acid. Reaction R07902. No gene is listed for this step.

N-glycan precursor biosynthesis (module M00055, complete in this genome)
Step 1: Dolichyl phosphate <=> N-Acetyl-D-glucosaminyldiphosphodolichol. UDP-N-acetyl-alpha-D-glucosamine + Dolichyl phosphate <=> UMP + N-Acetyl-D-glucosaminyldiphosphodolichol (R05969, EC 2.7.8.15). Catalysed by UDP-N-acetylglucosamine--dolichyl-phosphate N-acetylglucosaminephosphotransferase: 17887029, 17889487.
Step 2: N-Acetyl-D-glucosaminyldiphosphodolichol <=> N,N'-Chitobiosyldiphosphodolichol. UDP-N-acetyl-D-glucosamine + N-Acetyl-D-glucosaminyldiphosphodolichol <=> UDP + N,N'-Chitobiosyldiphosphodolichol (R05970, EC 2.4.1.141). Catalysed by beta-1,4-N-acetylglucosaminyltransferase: 17878883; beta-1,4-N-acetylglucosaminyltransferase: 111829765, 17889266.
Step 3: N,N'-Chitobiosyldiphosphodolichol <=> (GlcNAc)2 (Man)1 (PP-Dol)1. GDP-D-mannose + N,N'-Chitobiosyldiphosphodolichol <=> GDP + G00003 (R05972, EC 2.4.1.142). Catalysed by beta-1,4-mannosyltransferase: 17899031.
Step 4: (GlcNAc)2 (Man)1 (PP-Dol)1 <=> (GlcNAc)2 (Man)2 (PP-Dol)1. GDP-D-mannose + G00003 <=> GDP + G00004 (R05973, EC 2.4.1.132). Catalysed by alpha-1,3/alpha-1,6-mannosyltransferase: 17894620.
Step 5: (GlcNAc)2 (Man)2 (PP-Dol)1 <=> (GlcNAc)2 (Man)3 (PP-Dol)1. GDP-D-mannose + G00004 <=> GDP + G00005 (R06238, EC 2.4.1.257). Catalysed by alpha-1,3/alpha-1,6-mannosyltransferase: 17894620.
Step 6: (GlcNAc)2 (Man)3 (PP-Dol)1 <=> (GlcNAc)2 (Man)4 (PP-Dol)1. G00005 + GDP-D-mannose <=> G10526 + GDP (R06127, EC 2.4.1.131). Catalysed by alpha-1,2-mannosyltransferase: 17888154.
Step 7: (GlcNAc)2 (Man)4 (PP-Dol)1 <=> (GlcNAc)2 (Man)5 (PP-Dol)1. G10526 + GDP-D-mannose <=> G00006 + GDP (R06128, EC 2.4.1.131). Catalysed by alpha-1,2-mannosyltransferase: 17888154.
Step 8: (GlcNAc)2 (Man)5 (PP-Dol)1 <=> (GlcNAc)2 (Man)6 (PP-Dol)1. Dolichyl phosphate D-mannose + G00006 <=> Dolichyl phosphate + G10595 (R06258, EC 2.4.1.258). Catalysed by alpha-1,3-mannosyltransferase: 17890265.
Step 9: (GlcNAc)2 (Man)6 (PP-Dol)1 <=> (GlcNAc)2 (Man)7 (PP-Dol)1. Dolichyl phosphate D-mannose + G10595 <=> Dolichyl phosphate + G10596 (R06259, EC 2.4.1.259). Catalysed by alpha-1,2-mannosyltransferase: 17900491.
Step 10: (GlcNAc)2 (Man)7 (PP-Dol)1 <=> (GlcNAc)2 (Man)8 (PP-Dol)1. Dolichyl phosphate D-mannose + G10596 <=> Dolichyl phosphate + G10597 (R06260, EC 2.4.1.260). Catalysed by alpha-1,6-mannosyltransferase: 17897192.
Step 11: (GlcNAc)2 (Man)8 (PP-Dol)1 <=> (GlcNAc)2 (Man)9 (PP-Dol)1. Dolichyl phosphate D-mannose + G10597 <=> Dolichyl phosphate + G00007 (R06261, EC 2.4.1.261). Catalysed by alpha-1,2-mannosyltransferase: 17900491.
Step 12: From the substrate of step 1: Dolichyl phosphate <=> Dolichyl beta-D-glucosyl phosphate. UDP-glucose + Dolichyl phosphate <=> UDP + Dolichyl beta-D-glucosyl phosphate (R01005, EC 2.4.1.117). Catalysed by dolichyl-phosphate beta-glucosyltransferase: 17889109.
Step 13: Dolichyl beta-D-glucosyl phosphate + (GlcNAc)2 (Man)9 (PP-Dol)1 <=> (Glc)1 (GlcNAc)2 (Man)9 (PP-Dol)1. Dolichyl D-glucosyl phosphate + G00007 <=> Dolichyl phosphate + G10598 (R06262, EC 2.4.1.267). Catalysed by alpha-1,3-glucosyltransferase: 17879686.
